Dermacoccus_nishinomiyaensis (opencobra/cobratoolbox): Pyrimidine catabolism
Organism: Dermacoccus nishinomiyaensis
12 reactions and 7 genes.

1. dCTP aminohydrolase (dUMP-forming)
   dCTP + 2 H2O -> dUMP + Ammonium + Diphosphate  (cytosol)
   Genes: g.244937.CDS.2014

2. 5-Nucleotidase (dUMP), EC 3.1.3.5, 3.1.3.89
   dUMP + H2O -> Deoxyuridine + phosphate  (cytosol)
   Genes: g.244937.CDS.81

3. Dihydropyrimidinase (5, 6-Dihydrouracil), EC 3.5.2.2
   5,6-dihydrouracil + H2O -> N-carbamoyl-beta-alaninate + H+  (cytosol)
   Genes: g.244937.CDS.2802

4. Dihydropyrimidinase (Dihydrothymine), EC 3.5.2.2
   5,6-dihydrothymine + H2O -> 3-Ureidoisobutyrate + H+  (cytosol)
   Genes: g.244937.CDS.2802

5. DUTP Diphosphatase, EC 3.6.1.-, 3.6.1.23, 3.6.1.9
   dUTP + H2O -> dUMP + H+ + Diphosphate  (cytosol)
   Genes: g.244937.CDS.1434 or g.244937.CDS.1138

6. 5-Nucleotidase (UMP), EC 3.1.3.5
   H2O + UMP -> phosphate + Uridine  (cytosol)
   Genes: g.244937.CDS.81

7. 5-Nucleotidase (dCMP), EC 3.1.3.5, 3.1.3.89
   dCMP + H2O -> Deoxycytidine + phosphate  (cytosol)
   Genes: g.244937.CDS.81

8. Deoxycytidine Deaminase, EC 3.5.4.5
   Deoxycytidine + H2O + H+ -> Deoxyuridine + Ammonium  (cytosol)
   Genes: g.244937.CDS.2014 or g.244937.CDS.2687

9. 5-Nucleotidase (CMP), EC 3.1.3.5, 3.1.3.91
   CMP + H2O -> Cytidine + phosphate  (cytosol)
   Genes: g.244937.CDS.81

10. Cytidine Deaminase, EC 3.5.4.5
   Cytidine + H2O + H+ -> Ammonium + Uridine  (cytosol)
   Genes: g.244937.CDS.2014 or g.244937.CDS.2687

11. 5-Nucleotidase (dTMP), EC 3.1.3.35, 3.1.3.5, 3.1.3.89
   dTMP + H2O -> phosphate + Thymidine  (cytosol)
   Genes: g.244937.CDS.81

12. Thymidine Phosphorylase, EC 2.4.2.2, 2.4.2.4
   phosphate + Thymidine <-> 2-Deoxy-D-ribose 1-phosphate + Thymine  (cytosol)
   Genes: g.244937.CDS.2077